One subsystem of AGORA2 Aeromonas veronii AER397, a genome-scale metabolic model of Aeromonas veronii AER397, version 2.01: 13 reactions and 16 genes.

1. adenylsuccinate lyase, EC 4.3.2.2
   N6-(1,2-Dicarboxyethyl)-AMP <-> AMP + Fumarate  (cytosol)
   Genes: (WP_005353620.1 or HMPREF1169_RS12700) or (HMPREF1169_RS12700 or WP_005353620.1)
   Rhea 16856; KEGG R01083; MetaNetX MNXR95493

2. adenylosuccinate lyase, EC 4.3.2.2
   (S)-2-[5-Amino-1-(5-phospho-D-ribosyl)imidazole-4-carboxamido]succinate <-> 5-Amino-1-(5-Phospho-D-ribosyl)imidazole-4-carboxamide + Fumarate  (cytosol)
   Genes: (WP_005353620.1 or HMPREF1169_RS12700) or (WP_005353620.1 or HMPREF1169_RS12700)
   MetaNetX MNXR95494

3. Phosphoribosylaminoimidazolecarboxamide Formyltransferase, EC 2.1.2.3
   10-Formyltetrahydrofolate + 5-Amino-1-(5-Phospho-D-ribosyl)imidazole-4-carboxamide <-> 5-Formamido-1-(5-phospho-D-ribosyl)imidazole-4-carboxamide + 5,6,7,8-Tetrahydrofolate  (cytosol)
   Genes: 1073384.3.322_12.peg
   Rhea 22195; KEGG R04560; MetaNetX MNXR95639

4. IMP Cyclohydrolase, EC 2.1.2.3, 3.5.4.10
   H2O + IMP <-> 5-Formamido-1-(5-phospho-D-ribosyl)imidazole-4-carboxamide  (cytosol)
   Genes: 1073384.3.322_12.peg
   Rhea 18448; KEGG R01127; MetaNetX MNXR100783

5. Glutamine Phosphoribosyldiphosphate Amidotransferase, EC 2.4.2.14
   L-glutamine + H2O + 5-Phospho-alpha-D-ribose 1-diphosphate -> L-glutamate + Diphosphate + 5-Phospho-beta-D-ribosylamine  (cytosol)
   Genes: 1073384.3.1408.peg
   Rhea 14908; KEGG R01072; MetaNetX MNXR100287

6. phosphoribosylglycinamide synthetase, EC 6.3.4.13
   ATP + Glycine + 5-Phospho-beta-D-ribosylamine -> ADP + N1-(5-Phospho-D-ribosyl)glycinamide + H+ + phosphate  (cytosol)
   Genes: 1073384.3.323.peg
   MetaNetX MNXR69784

7. phosphoribosylglycinamide formyltransferase, irreversible, EC 2.1.2.2
   10-Formyltetrahydrofolate + N1-(5-Phospho-D-ribosyl)glycinamide -> N2-Formyl-N1-(5-phospho-D-ribosyl)glycinamide + H+ + 5,6,7,8-Tetrahydrofolate  (cytosol)
   Genes: 1073384.3.1127_3.peg or 1073384.3.1917_4.peg
   MetaNetX MNXR2551

8. Phosphoribosylformylglycinamidine Synthase, EC 6.3.5.3
   ATP + N2-Formyl-N1-(5-phospho-D-ribosyl)glycinamide + L-glutamine + H2O -> ADP + 2-(Formamido)-N1-(5-phospho-D-ribosyl)acetamidine + L-glutamate + H+ + phosphate  (cytosol)
   Genes: 1073384.3.1318_5_6.peg or 1073384.3.1318_5_6.peg
   MetaNetX MNXR103165

9. phosphoribosylaminoimidazole synthase, EC 6.3.3.1
   ATP + 2-(Formamido)-N1-(5-phospho-D-ribosyl)acetamidine -> ADP + 5-amino-1-(5-phospho-D-ribosyl)imidazole + 2 H+ + phosphate  (cytosol)
   Genes: 1073384.3.1128_8.peg
   MetaNetX MNXR103157

10. Phosphoribosylaminoimidazole carboxylase, EC 4.1.1.21
   5-amino-1-(5-phospho-D-ribosyl)imidazole + ATP + Bicarbonate -> 5-amino-1-(5-phospho-D-ribosyl)imidazole-4-carboxylate + ADP + H+ + phosphate  (cytosol)
   Genes: 1073384.3.3654_22.peg or 1073384.3.3655_9.peg or 1073384.3.3920_22.peg
   MetaNetX MNXR79878

11. phosphoribosylaminoimidazolesuccinocarboxamide synthase, EC 6.3.2.6
   5-amino-1-(5-phospho-D-ribosyl)imidazole-4-carboxylate + L-aspartate + ATP -> (S)-2-[5-Amino-1-(5-phospho-D-ribosyl)imidazole-4-carboxamido]succinate + ADP + H+ + phosphate  (cytosol)
   Genes: 1073384.3.394_10.peg
   MetaNetX MNXR103158

12. GAR transformylase-T, EC 2.1.2.-
   ATP + Formate + N1-(5-Phospho-D-ribosyl)glycinamide -> ADP + N2-Formyl-N1-(5-phospho-D-ribosyl)glycinamide + H+ + phosphate  (cytosol)
   Genes: WP_005352328.1 or HMPREF1169_RS09635
   MetaNetX MNXR2552

13. Insosine Kinase, EC 2.7.1.73
   ATP + Inosine -> ADP + H+ + IMP  (cytosol)
   Genes: HMPREF1169_RS07100
   Rhea 21143; KEGG R01131; MetaNetX MNXR100845

Genes: WP_005353620.1, HMPREF1169_RS12700, 1073384.3.322_12.peg, 1073384.3.3654_22.peg, 1073384.3.3655_9.peg, 1073384.3.3920_22.peg, 1073384.3.1127_3.peg, 1073384.3.1917_4.peg, WP_005352328.1, HMPREF1169_RS09635, 1073384.3.1408.peg, HMPREF1169_RS07100, 1073384.3.323.peg, 1073384.3.1128_8.peg, 1073384.3.394_10.peg, 1073384.3.1318_5_6.peg

Subsystem: Purine synthesis